Pathway: Metabolic pathways - Clavibacter zhangzhiyongii (part 3 of 6)
KEGG pathway czh01100
Organism: Clavibacter zhangzhiyongii (Prokaryotes > Bacteria > Actinomycetota > Clavibacter)
Projected from a reference pathway through KEGG orthologs, so not all of it need apply to this organism.

Methionine biosynthesis, aspartate => homoserine => methionine (module M00017, partly present)
Step 5: O-Succinyl-L-homoserine <=> L-Cystathionine. O-Succinyl-L-homoserine + L-Cysteine <=> L-Cystathionine + Succinate (R03260, EC 2.5.1.48). Catalysed by cystathionine gamma-synthase: H9X71_03980.
Step 6: From the product of step 3: L-Homoserine <=> O-Phospho-L-homoserine. Reaction R01771 (H9X71_05410), as in step 4 of module M00018.
Step 7: O-Phospho-L-homoserine <=> L-Cystathionine. Reaction R13363. No gene is listed for this step.
Step 8: L-Cystathionine <=> L-Homocysteine. Reaction R01286. No gene is listed for this step.
Step 9: L-Homocysteine <=> L-Methionine. 5-Methyltetrahydropteroyltri-L-glutamate + L-Homocysteine <=> Tetrahydropteroyltri-L-glutamate + L-Methionine (R04405, EC 2.1.1.14). Catalysed by 5-methyltetrahydropteroyltriglutamate--homocysteine methyltransferase: H9X71_10315.

Reductive citrate cycle (Arnon-Buchanan cycle) (module M00173, partly present)
Step 1: Acetyl-CoA <=> Pyruvate. Reaction R01196 or R10866. No gene is listed for this step.
Step 2: Pyruvate <=> Phosphoenolpyruvate. Reaction R00199 or R00206. No gene is listed for this step.
Step 3: Phosphoenolpyruvate <=> Oxaloacetate. Orthophosphate + Oxaloacetate <=> H2O + Phosphoenolpyruvate + CO2 (R00345, EC 4.1.1.31). Catalysed by phosphoenolpyruvate carboxylase: H9X71_01595.
* Alternative to steps 2-3: Pyruvate <=> Oxaloacetate. ATP + Pyruvate + HCO3- <=> ADP + Orthophosphate + Oxaloacetate (R00344, EC 6.4.1.1). Catalysed by pyruvate carboxylase: H9X71_09470.
Step 4: Oxaloacetate <=> (S)-Malate. Reaction R00342. No gene is listed for this step.
Step 5: (S)-Malate <=> Fumarate. Reaction R01082 (H9X71_11270), as in step 9 of module M00009.
Step 6: Fumarate <=> Succinate. Reaction R02164 (H9X71_04475, H9X71_04470, sdhC, H9X71_04480), as in step 8 of module M00009.
Step 7: Succinate <=> Succinyl-CoA. Reaction R00405 (sucD, sucC), as in step 7 of module M00009.
Step 8: Succinyl-CoA <=> 2-Oxoglutarate. Reaction R01197. No gene is listed for this step.
Step 9: 2-Oxoglutarate <=> Isocitrate. Reaction R00267 (H9X71_12630), as in step 3 of module M00009.
Step 10: Isocitrate <=> cis-Aconitate. Reaction R01900 (acnA), as in step 2 of module M00009.
Step 11: cis-Aconitate <=> Citrate. Reaction R01325 (acnA), as in step 2 of module M00009.
Step 12: Citrate <=> (3S)-Citryl-CoA. Reaction R01322. No gene is listed for this step.
Step 13: (3S)-Citryl-CoA <=> Oxaloacetate + Acetyl-CoA. Reaction R00354. No gene is listed for this step.

Heme biosynthesis, bacteria, glutamyl-tRNA => coproporphyrin III => heme (module M00926, partly present)
Step 1: L-Glutamyl-tRNA(Glu) <=> (S)-4-Amino-5-oxopentanoate. Reaction R04109 (H9X71_02570), as in step 2 of module M00121.
Step 2: (S)-4-Amino-5-oxopentanoate <=> 5-Aminolevulinate. Reaction R02272 (H9X71_02635), as in step 3 of module M00121.
Step 3: 5-Aminolevulinate <=> Porphobilinogen. Reaction R00036 (hemB), as in step 4 of module M00121.
Step 4: Porphobilinogen <=> Hydroxymethylbilane. Reaction R00084 (hemC), as in step 5 of module M00121.
Step 5: Hydroxymethylbilane <=> Uroporphyrinogen III. Reaction R03165 (H9X71_02625), as in step 6 of module M00121.
Step 6: Uroporphyrinogen III <=> Coproporphyrinogen III. Reaction R03197 (hemE), as in step 7 of module M00121.
Step 7: Coproporphyrinogen III <=> Coproporphyrin III. Coproporphyrinogen III + 3 Oxygen <=> Coproporphyrin III + 3 Hydrogen peroxide (R04178, EC 1.3.3.15). Catalysed by protoporphyrinogen/coproporphyrinogen III oxidase: hemG.
Step 8: Coproporphyrin III <=> Fe-coproporphyrin III. Fe-coproporphyrin III + 2 H+ <=> Coproporphyrin III + Fe2+ (R11329, EC 4.99.1.9). Catalysed by protoporphyrin/coproporphyrin ferrochelatase: H9X71_02615.
Step 9: Fe-coproporphyrin III <=> Heme. Reaction R11522. No gene is listed for this step.

Menaquinone biosynthesis, chorismate (+ polyprenyl-PP) => menaquinol (module M00116, partly present)
Step 1: Chorismate <=> Isochorismate (R01717, EC 5.4.4.2). Catalysed by menaquinone-specific isochorismate synthase: H9X71_13920.
Step 2: Isochorismate <=> 2-Succinyl-5-enolpyruvyl-6-hydroxy-3-cyclohexene-1-carboxylate. Isochorismate + 2-Oxoglutarate <=> 2-Succinyl-5-enolpyruvyl-6-hydroxy-3-cyclohexene-1-carboxylate + CO2 (R08165, EC 2.2.1.9). Catalysed by 2-succinyl-5-enolpyruvyl-6-hydroxy-3-cyclohexene-1-carboxylate synthase: menD (H9X71_13945).
Step 3: 2-Succinyl-5-enolpyruvyl-6-hydroxy-3-cyclohexene-1-carboxylate <=> (1R,6R)-6-Hydroxy-2-succinylcyclohexa-2,4-diene-1-carboxylate. Reaction R08166. No gene is listed for this step.
Step 4: (1R,6R)-6-Hydroxy-2-succinylcyclohexa-2,4-diene-1-carboxylate <=> 2-Succinylbenzoate. 2-Succinylbenzoate + H2O <=> (1R,6R)-6-Hydroxy-2-succinylcyclohexa-2,4-diene-1-carboxylate (R04031, EC 4.2.1.113). Catalysed by o-succinylbenzoate synthase: H9X71_02530.
Step 5: 2-Succinylbenzoate <=> 2-Succinylbenzoyl-CoA. ATP + 2-Succinylbenzoate + CoA <=> AMP + Diphosphate + 2-Succinylbenzoyl-CoA (R04030, EC 6.2.1.26). Catalysed by o-succinylbenzoate---CoA ligase: H9X71_02540.
Step 6: 2-Succinylbenzoyl-CoA <=> 1,4-Dihydroxy-2-naphthoyl-CoA. 2-Succinylbenzoyl-CoA <=> 1,4-Dihydroxy-2-naphthoyl-CoA + H2O (R07263, EC 4.1.3.36). Catalysed by naphthoate synthase: H9X71_02535.
Step 7: 1,4-Dihydroxy-2-naphthoyl-CoA <=> 1,4-Dihydroxy-2-naphthoate. Reaction R07262. No gene is listed for this step.
Step 8: 1,4-Dihydroxy-2-naphthoate + all-trans-Polyprenyl diphosphate <=> Demethylmenaquinol. all-trans-Polyprenyl diphosphate + 1,4-Dihydroxy-2-naphthoate <=> Demethylmenaquinol + Diphosphate + CO2 (R10757, EC 2.5.1.74). Catalysed by 1,4-dihydroxy-2-naphthoate polyprenyltransferase: H9X71_13970.
Step 9: Demethylmenaquinol <=> Menaquinol. Demethylmenaquinol + S-Adenosyl-L-methionine <=> Menaquinol + S-Adenosyl-L-homocysteine (R09736, EC 2.1.1.163). Catalysed by demethylmenaquinone methyltransferase / 2-methoxy-6-polyprenyl-1,4-benzoquinol methylase: ubiE (H9X71_13915).

Shikimate pathway, phosphoenolpyruvate + erythrose-4P => chorismate (module M00022, partly present)
Step 1: Phosphoenolpyruvate + D-Erythrose 4-phosphate <=> 2-Dehydro-3-deoxy-D-arabino-heptonate 7-phosphate. Phosphoenolpyruvate + D-Erythrose 4-phosphate + H2O <=> 2-Dehydro-3-deoxy-D-arabino-heptonate 7-phosphate + Orthophosphate (R01826, EC 2.5.1.54). Catalysed by 3-deoxy-7-phosphoheptulonate synthase: H9X71_09440.
Step 2: 2-Dehydro-3-deoxy-D-arabino-heptonate 7-phosphate <=> 3-Dehydroquinate. 2-Dehydro-3-deoxy-D-arabino-heptonate 7-phosphate <=> 3-Dehydroquinate + Orthophosphate (R03083, EC 4.2.3.4). Catalysed by 3-dehydroquinate synthase: H9X71_09025.
Step 3: 3-Dehydroquinate <=> 3-Dehydroshikimate. 3-Dehydroquinate <=> 3-Dehydroshikimate + H2O (R03084, EC 4.2.1.10). Catalysed by 3-dehydroquinate dehydratase II: H9X71_09015.
Step 4: 3-Dehydroshikimate <=> Shikimate. Reaction R02413. No gene is listed for this step.
Step 5: Shikimate <=> Shikimate 3-phosphate. ATP + Shikimate <=> ADP + Shikimate 3-phosphate (R02412, EC 2.7.1.71). Catalysed by shikimate kinase: H9X71_09030.
Step 6: Shikimate 3-phosphate <=> 5-O-(1-Carboxyvinyl)-3-phosphoshikimate. Phosphoenolpyruvate + Shikimate 3-phosphate <=> Orthophosphate + 5-O-(1-Carboxyvinyl)-3-phosphoshikimate (R03460, EC 2.5.1.19). Catalysed by 3-phosphoshikimate 1-carboxyvinyltransferase: aroA (H9X71_06250).
Step 7: 5-O-(1-Carboxyvinyl)-3-phosphoshikimate <=> Chorismate. 5-O-(1-Carboxyvinyl)-3-phosphoshikimate <=> Chorismate + Orthophosphate (R01714, EC 4.2.3.5). Catalysed by chorismate synthase: aroC (H9X71_09035).

Tryptophan biosynthesis, chorismate => tryptophan (module M00023, partly present)
Step 1: Chorismate <=> Anthranilate. Chorismate + Ammonia <=> Anthranilate + Pyruvate + H2O (R00985, EC 4.1.3.27). Catalysed by anthranilate synthase component I: H9X71_08880. Alternatively: Chorismate + L-Glutamine <=> Anthranilate + Pyruvate + L-Glutamate (R00986, EC 4.1.3.27). Catalysed by anthranilate synthase component I: H9X71_08880.
Step 2: Anthranilate <=> N-(5-Phospho-D-ribosyl)anthranilate. N-(5-Phospho-D-ribosyl)anthranilate + Diphosphate <=> Anthranilate + 5-Phospho-alpha-D-ribose 1-diphosphate (R01073, EC 2.4.2.18). Catalysed by anthranilate phosphoribosyltransferase: trpD (H9X71_09230).
Step 3: N-(5-Phospho-D-ribosyl)anthranilate <=> 1-(2-Carboxyphenylamino)-1-deoxy-D-ribulose 5-phosphate (R03509, EC 5.3.1.24). Catalysed by phosphoribosyl isomerase A: priA.
Step 4: 1-(2-Carboxyphenylamino)-1-deoxy-D-ribulose 5-phosphate <=> Indoleglycerol phosphate. 1-(2-Carboxyphenylamino)-1-deoxy-D-ribulose 5-phosphate <=> Indoleglycerol phosphate + CO2 + H2O (R03508, EC 4.1.1.48). Catalysed by indole-3-glycerol phosphate synthase: trpC (H9X71_08865).
Step 5: Indoleglycerol phosphate <=> L-Tryptophan. L-Serine + Indoleglycerol phosphate <=> L-Tryptophan + D-Glyceraldehyde 3-phosphate + H2O (R02722, EC 4.2.1.20). Catalysed by tryptophan synthase alpha chain: H9X71_08855; tryptophan synthase beta chain: trpB (H9X71_08860).

De novo pyrimidine biosynthesis, glutamine (+ PRPP) => UMP (module M00051, partly present)
Step 1: L-Glutamine <=> Carbamoyl phosphate. Reaction R00575 (carB, carA), as in step 2 of module M00978.
Step 2: Carbamoyl phosphate <=> N-Carbamoyl-L-aspartate. Carbamoyl phosphate + L-Aspartate <=> Orthophosphate + N-Carbamoyl-L-aspartate (R01397, EC 2.1.3.2). Catalysed by aspartate carbamoyltransferase catalytic subunit: H9X71_08975.
Step 3: N-Carbamoyl-L-aspartate <=> (S)-Dihydroorotate. (S)-Dihydroorotate + H2O <=> N-Carbamoyl-L-aspartate (R01993, EC 3.5.2.3). Catalysed by dihydroorotase: H9X71_08970.
Step 4: (S)-Dihydroorotate <=> Orotate. (S)-Dihydroorotate + Quinone <=> Orotate + Hydroquinone (R01868, EC 1.3.5.2). Catalysed by dihydroorotate dehydrogenase: H9X71_09300.
Step 5: Orotate + 5-Phospho-alpha-D-ribose 1-diphosphate <=> Orotidine 5'-phosphate. Orotidine 5'-phosphate + Diphosphate <=> Orotate + 5-Phospho-alpha-D-ribose 1-diphosphate (R01870, EC 2.4.2.10). Catalysed by orotate phosphoribosyltransferase: H9X71_02075.
Step 6: Orotidine 5'-phosphate <=> UMP. Orotidine 5'-phosphate <=> UMP + CO2 (R00965, EC 4.1.1.23). Catalysed by orotidine-5'-phosphate decarboxylase: pyrF (H9X71_08950).

Methylcitrate cycle (module M00982, partly present)
Step 1: Oxaloacetate + Propanoyl-CoA <=> 2-Methylcitrate. 2-Methylcitrate + CoA <=> Propanoyl-CoA + Oxaloacetate + H2O (R00931, EC 2.3.3.5). Catalysed by 2-methylcitrate synthase: H9X71_11840.
Step 2: 2-Methylcitrate <=> 2-Methyl-trans-aconitate. Reaction R11263. No gene is listed for this step.
Step 3: 2-Methyl-trans-aconitate <=> (Z)-But-2-ene-1,2,3-tricarboxylate. Reaction R11264. No gene is listed for this step.
Step 4: (Z)-But-2-ene-1,2,3-tricarboxylate <=> (2S,3R)-3-Hydroxybutane-1,2,3-tricarboxylate. (2S,3R)-3-Hydroxybutane-1,2,3-tricarboxylate <=> (Z)-But-2-ene-1,2,3-tricarboxylate + H2O (R04425, EC 4.2.1.99). Catalysed by aconitate hydratase A / 2-methylisocitrate dehydratase: acnA.
Step 5: (2S,3R)-3-Hydroxybutane-1,2,3-tricarboxylate <=> Succinate. (2S,3R)-3-Hydroxybutane-1,2,3-tricarboxylate <=> Pyruvate + Succinate (R00409, EC 4.1.3.30). Catalysed by methylisocitrate lyase: prpB (H9X71_11885).
Step 6: Succinate <=> Fumarate. Reaction R02164 (H9X71_04475, H9X71_04470, sdhC, H9X71_04480), as in step 8 of module M00009.
Step 7: Fumarate <=> (S)-Malate. Reaction R01082 (H9X71_11270), as in step 9 of module M00009.
Step 8: (S)-Malate <=> Oxaloacetate. Reaction R00361 (H9X71_04145), as in step 10 of module M00009.

Trehalose biosynthesis, D-glucose-1P => trehalose (module M00565, partly present)
Step 1: D-Glucose 1-phosphate <=> ADP-glucose. ATP + D-Glucose 1-phosphate <=> Diphosphate + ADP-glucose (R00948, EC 2.7.7.27). Catalysed by glucose-1-phosphate adenylyltransferase: H9X71_08635.
Step 2: ADP-glucose <=> Amylose. Reaction R02421. No gene is listed for this step.
Step 3: Amylose <=> Starch (R02110, EC 2.4.1.18). Catalysed by 1,4-alpha-glucan branching enzyme: glgB (H9X71_06640).
Step 4: Starch <=> Maltodextrin. Starch + n H2O <=> (n+1) Maltodextrin (R11261, EC 3.2.1.68). Catalysed by isoamylase: glgX (H9X71_03490), glgX (H9X71_06815).
Step 5: Maltodextrin <=> 1-alpha-D-[(1->4)-alpha-D-Glucosyl](n-1)-alpha-D-glucopyranoside (R01824, EC 5.4.99.15). Catalysed by (1->4)-alpha-D-glucan 1-alpha-D-glucosylmutase: treY (H9X71_06810).
Step 6: 1-alpha-D-[(1->4)-alpha-D-Glucosyl](n-1)-alpha-D-glucopyranoside <=> alpha,alpha-Trehalose. 1-alpha-D-[(1->4)-alpha-D-Glucosyl](n-1)-alpha-D-glucopyranoside + H2O <=> alpha,alpha-Trehalose + Maltodextrin (R11256, EC 3.2.1.141). Catalysed by maltooligosyltrehalose trehalohydrolase: treZ (H9X71_06805).

Fatty acid biosynthesis, initiation (module M00082, partly present)
Step 1: Acetyl-CoA <=> Malonyl-CoA. ATP + Acetyl-CoA + HCO3- <=> ADP + Orthophosphate + Malonyl-CoA (R00742, EC 6.4.1.2). Catalysed by acetyl-CoA/propionyl-CoA/long-chain acyl-CoA carboxylase, biotin carboxylase, biotin carboxyl carrier protein: H9X71_04580.
Step 2: Malonyl-CoA <=> Malonyl-[acyl-carrier protein]. Malonyl-CoA + Acyl-carrier protein <=> CoA + Malonyl-[acyl-carrier protein] (R01626, EC 2.3.1.39). Catalysed by [acyl-carrier-protein] S-malonyltransferase: H9X71_07845.
Step 3: From the substrate of step 1: Acetyl-CoA <=> Acetyl-[acyl-carrier protein]. Reaction R01624. No gene is listed for this step.
Step 4: Acetyl-[acyl-carrier protein] + Malonyl-[acyl-carrier protein] <=> Acetoacetyl-[acp]. Acetyl-[acyl-carrier protein] + Malonyl-[acyl-carrier protein] <=> Acetoacetyl-[acp] + CO2 + Acyl-carrier protein (R04355, EC 2.3.1.179). Catalysed by 3-oxoacyl-[acyl-carrier-protein] synthase II: H9X71_07830.
* Alternative to steps 3-4: Acetyl-CoA + Malonyl-[acyl-carrier protein] <=> Acetoacetyl-[acp]. Acetyl-CoA + Malonyl-[acyl-carrier protein] <=> Acetoacetyl-[acp] + CoA + CO2 (R10707, EC 2.3.1.180). Catalysed by 3-oxoacyl-[acyl-carrier-protein] synthase III: H9X71_07840.

Molybdenum cofactor biosynthesis, GTP => molybdenum cofactor (module M00880, partly present)
Step 1: GTP <=> (8S)-3',8-Cyclo-7,8-dihydroguanosine 5'-triphosphate. GTP + S-Adenosyl-L-methionine + Reduced acceptor <=> (8S)-3',8-Cyclo-7,8-dihydroguanosine 5'-triphosphate + 5'-Deoxyadenosine + L-Methionine + Acceptor (R09394, EC 4.1.99.22). Catalysed by GTP 3',8-cyclase: moaA (H9X71_11715).
Step 2: (8S)-3',8-Cyclo-7,8-dihydroguanosine 5'-triphosphate <=> Precursor Z. (8S)-3',8-Cyclo-7,8-dihydroguanosine 5'-triphosphate + H2O <=> Precursor Z + Diphosphate (R11372, EC 4.6.1.17). Catalysed by cyclic pyranopterin monophosphate synthase: moaC (H9X71_11560).
Step 3: Precursor Z <=> Molybdopterin. Precursor Z + 2 Thiocarboxy-[sulfur-carrier protein] <=> Molybdopterin + 2 Sulfur-carrier protein (R09395, EC 2.8.1.12). Catalysed by molybdopterin synthase catalytic subunit: H9X71_11550.
Step 4: Molybdopterin <=> Adenylated molybdopterin. Reaction R09726. No gene is listed for this step.
Step 5: Adenylated molybdopterin <=> Molybdoenzyme molybdenum cofactor. Adenylated molybdopterin + Molybdate <=> Molybdoenzyme molybdenum cofactor + AMP + H2O (R09735, EC 2.10.1.1). Catalysed by molybdopterin molybdotransferase: H9X71_11565.

Proline metabolism (module M00972, partly present)
Step 1: L-Ornithine <=> L-Glutamate 5-semialdehyde. L-Ornithine + 2-Oxoglutarate <=> L-Glutamate 5-semialdehyde + L-Glutamate (R00667, EC 2.6.1.13). Catalysed by ornithine--oxo-acid transaminase: rocD (H9X71_02790).
Step 2: L-Glutamate 5-semialdehyde <=> (S)-1-Pyrroline-5-carboxylate. L-Glutamate 5-semialdehyde <=> (S)-1-Pyrroline-5-carboxylate + H2O (R03314). Non-enzymatic.
Step 3: (S)-1-Pyrroline-5-carboxylate <=> L-Proline. L-Proline + NAD+ <=> (S)-1-Pyrroline-5-carboxylate + NADH + H+ (R01248, EC 1.5.1.2). Catalysed by pyrroline-5-carboxylate reductase: H9X71_02395. Alternatively: Reaction R01251 (H9X71_02395), as in step 4 of module M00015.
Step 4: L-Proline <=> (S)-1-Pyrroline-5-carboxylate. Reaction R01253 (H9X71_02720), as in step 1 of module M00970.

Adenine ribonucleotide degradation, AMP => Urate (module M00958, partly present)
Step 1: AMP <=> IMP. Reaction R00181. No gene is listed for this step.
Step 2: IMP <=> Inosine. IMP + H2O <=> Inosine + Orthophosphate (R01126, EC 3.1.3.5). Catalysed by 5'-nucleotidase: H9X71_05285; 5'-nucleotidase: H9X71_02085.
Step 3: From the substrate of step 1: AMP <=> Adenosine. AMP + H2O <=> Adenosine + Orthophosphate (R00183, EC 3.1.3.5). Catalysed by 5'-nucleotidase: H9X71_05285; 5'-nucleotidase: H9X71_02085.
Step 4: Adenosine <=> Inosine. Adenosine + H2O <=> Inosine + Ammonia (R01560, EC 3.5.4.4). Catalysed by adenosine deaminase: H9X71_04540.
Step 5: Inosine <=> Hypoxanthine. Inosine + Orthophosphate <=> Hypoxanthine + alpha-D-Ribose 1-phosphate (R01863, EC 2.4.2.1). Catalysed by purine-nucleoside phosphorylase: H9X71_04570.
Step 6: Hypoxanthine <=> Xanthine. Reaction R01768 or R01769. No gene is listed for this step.
Step 7: Xanthine <=> Urate. Reaction R02103 or R02107. No gene is listed for this step.

Galactofuranan biosynthesis, decaprenyl phosphate + UDP-GlcNAc (+ dTDP-Rha/UDP-Galf) => GL-5 (module M00888, partly present)
Step 1: Decaprenol phosphate + UDP-N-acetyl-D-glucosamine <=> GlcNAc-pyrophosphoryldecaprenol. UDP-N-acetyl-D-glucosamine + Decaprenol phosphate <=> UMP + GlcNAc-pyrophosphoryldecaprenol (R12075, EC 2.7.8.35). Catalysed by UDP-GlcNAc:undecaprenyl-phosphate/decaprenyl-phosphate GlcNAc-1-phosphate transferase: H9X71_05440.
Step 2: GlcNAc-pyrophosphoryldecaprenol + dTDP-L-rhamnose <=> Rhamnosyl-N-acetyl-glucosaminyl-decaprenyl diphosphate. Reaction R12077. No gene is listed for this step.
Step 3: Rhamnosyl-N-acetyl-glucosaminyl-decaprenyl diphosphate + UDP-alpha-D-galactofuranose <=> Glycolipid 3. UDP-alpha-D-galactofuranose + Rhamnosyl-N-acetyl-glucosaminyl-decaprenyl diphosphate <=> UDP + Glycolipid 3 (R12078, EC 2.4.1.287). Catalysed by rhamnopyranosyl-N-acetylglucosaminyl-diphospho-decaprenol beta-1,3/1,4-galactofuranosyltransferase: H9X71_04695.
Step 4: Glycolipid 3 <=> Glycolipid 4. UDP-alpha-D-galactofuranose + Glycolipid 3 <=> UDP + Glycolipid 4 (R12079, EC 2.4.1.287). Catalysed by rhamnopyranosyl-N-acetylglucosaminyl-diphospho-decaprenol beta-1,3/1,4-galactofuranosyltransferase: H9X71_04695.
Step 5: Glycolipid 4 <=> Glycolipid 5. UDP-alpha-D-galactofuranose + Glycolipid 4 <=> UDP + Glycolipid 5 (R12080, EC 2.4.1.288). Catalysed by galactofuranosylgalactofuranosylrhamnosyl-N-acetylglucosaminyl-diphospho-decaprenol beta-1,5/1,6-galactofuranosyltransferase: H9X71_04710.

Phenylalanine biosynthesis, chorismate => phenylpyruvate => phenylalanine (module M00024, partly present)
Step 1: Chorismate <=> Prephenate (R01715, EC 5.4.99.5). Catalysed by chorismate mutase: H9X71_03190; chorismate mutase: aroQ (H9X71_01020).
Step 2: Prephenate <=> Phenylpyruvate. Prephenate <=> Phenylpyruvate + H2O + CO2 (R01373, EC 4.2.1.51). Catalysed by prephenate dehydratase: pheA (H9X71_02240).
Step 3: Phenylpyruvate <=> L-Phenylalanine. L-Phenylalanine + 2-Oxoglutarate <=> Phenylpyruvate + L-Glutamate (R00694, EC 2.6.1.1, 2.6.1.9). Catalysed by aspartate aminotransferase: H9X71_13815; histidinol-phosphate aminotransferase: H9X71_07230, H9X71_14630.

Tyrosine biosynthesis, chorismate => HPP => tyrosine (module M00025, partly present)
Step 1: Chorismate <=> Prephenate. Reaction R01715 (H9X71_03190, aroQ), as in step 1 of module M00024.
Step 2: Prephenate <=> 3-(4-Hydroxyphenyl)pyruvate. Prephenate + NAD+ <=> 3-(4-Hydroxyphenyl)pyruvate + CO2 + NADH + H+ (R01728, EC 1.3.1.12). Catalysed by prephenate dehydrogenase: H9X71_09910.
Step 3: 3-(4-Hydroxyphenyl)pyruvate <=> L-Tyrosine. L-Tyrosine + 2-Oxoglutarate <=> 3-(4-Hydroxyphenyl)pyruvate + L-Glutamate (R00734, EC 2.6.1.1, 2.6.1.9). Catalysed by aspartate aminotransferase: H9X71_13815; histidinol-phosphate aminotransferase: H9X71_07230, H9X71_14630.

GABA (gamma-Aminobutyrate) shunt (module M00027, partly present)
Step 1: L-Glutamate <=> 4-Aminobutanoate. Reaction R00261. No gene is listed for this step.
Step 2: 4-Aminobutanoate <=> Succinate semialdehyde. 4-Aminobutanoate + 2-Oxoglutarate <=> Succinate semialdehyde + L-Glutamate (R01648, EC 2.6.1.19). Catalysed by 4-aminobutyrate aminotransferase / (S)-3-amino-2-methylpropionate transaminase / 5-aminovalerate transaminase: gabT (H9X71_10960).
Step 3: Succinate semialdehyde <=> Succinate. Succinate semialdehyde + NAD+ + H2O <=> Succinate + NADH + H+ (R00713, EC 1.2.1.16). Catalysed by succinate-semialdehyde dehydrogenase / glutarate-semialdehyde dehydrogenase: H9X71_00515, H9X71_04300. Alternatively: Succinate semialdehyde + NADP+ + H2O <=> Succinate + NADPH + H+ (R00714, EC 1.2.1.16, 1.2.1.79). Catalysed by succinate-semialdehyde dehydrogenase / glutarate-semialdehyde dehydrogenase: H9X71_00515, H9X71_04300.

Methionine degradation (module M00035, partly present)
Step 1: L-Methionine <=> S-Adenosyl-L-methionine. Orthophosphate + Diphosphate + S-Adenosyl-L-methionine <=> ATP + L-Methionine + H2O (R00177, EC 2.5.1.6). Catalysed by S-adenosylmethionine synthetase: H9X71_08930.
Step 2: S-Adenosyl-L-methionine <=> S-Adenosyl-L-homocysteine. Reaction R04858. No gene is listed for this step.
Step 3: S-Adenosyl-L-homocysteine <=> L-Homocysteine. S-Adenosyl-L-homocysteine + H2O <=> Adenosine + L-Homocysteine (R00192, EC 3.13.2.1). Catalysed by adenosylhomocysteinase: H9X71_04815.
Step 4: L-Serine + L-Homocysteine <=> L-Cystathionine. L-Serine + L-Homocysteine <=> L-Cystathionine + H2O (R01290, EC 4.2.1.22). Catalysed by cystathionine beta-synthase: H9X71_03975.

C1-unit interconversion, prokaryotes (module M00140, partly present)
Step 1: Tetrahydrofolate <=> 5,10-Methylenetetrahydrofolate. 5,10-Methylenetetrahydrofolate + Glycine + H2O <=> Tetrahydrofolate + L-Serine (R00945, EC 2.1.2.1). Catalysed by glycine hydroxymethyltransferase: H9X71_12565.
Step 2: 5,10-Methylenetetrahydrofolate <=> 5,10-Methenyltetrahydrofolate. 5,10-Methylenetetrahydrofolate + NADP+ <=> 5,10-Methenyltetrahydrofolate + NADPH (R01220, EC 1.5.1.5). Catalysed by methylenetetrahydrofolate dehydrogenase (NADP+) / methenyltetrahydrofolate cyclohydrolase: H9X71_12560.
Step 3: 5,10-Methenyltetrahydrofolate <=> 10-Formyltetrahydrofolate. 5,10-Methenyltetrahydrofolate + H2O <=> 10-Formyltetrahydrofolate + H+ (R01655, EC 3.5.4.9). Catalysed by methylenetetrahydrofolate dehydrogenase (NADP+) / methenyltetrahydrofolate cyclohydrolase: H9X71_12560.
Step 4: 10-Formyltetrahydrofolate <=> Tetrahydrofolate. Reaction R00943. No gene is listed for this step.

Isoleucine biosynthesis, pyruvate => 2-oxobutanoate (module M00535, partly present)
Step 1: Pyruvate <=> (R)-2-Methylmalate. Reaction R07399. No gene is listed for this step.
Step 2: (R)-2-Methylmalate <=> 2-Methylmaleate. (R)-2-Methylmalate <=> 2-Methylmaleate + H2O (R03896, EC 4.2.1.35). Catalysed by 3-isopropylmalate/(R)-2-methylmalate dehydratase large subunit: leuC; 3-isopropylmalate/(R)-2-methylmalate dehydratase small subunit: leuD.
Step 3: 2-Methylmaleate <=> D-erythro-3-Methylmalate. 2-Methylmaleate + H2O <=> D-erythro-3-Methylmalate (R03898, EC 4.2.1.35). Catalysed by 3-isopropylmalate/(R)-2-methylmalate dehydratase large subunit: leuC; 3-isopropylmalate/(R)-2-methylmalate dehydratase small subunit: leuD.
Step 4: D-erythro-3-Methylmalate <=> 2-Oxobutanoate. 2-Oxobutanoate + CO2 + NADH + H+ <=> D-erythro-3-Methylmalate + NAD+ (R00994, EC 1.1.1.85). Catalysed by 3-isopropylmalate dehydrogenase: H9X71_05150.

Betaine degradation, bacteria, betaine => pyruvate (module M00975, partly present)
Step 1: Betaine <=> N,N-Dimethylglycine. Reaction R13016. No gene is listed for this step.
Step 2: N,N-Dimethylglycine <=> Sarcosine. Reaction R01564 or R01565 or R13028. No gene is listed for this step.
Step 3: Sarcosine <=> Glycine. Sarcosine + H2O + Oxygen <=> Glycine + Formaldehyde + Hydrogen peroxide (R00610, EC 1.5.3.1). Catalysed by sarcosine oxidase: H9X71_00705.
Step 4: Glycine <=> L-Serine. Reaction R00945 (H9X71_12565), as in step 1 of module M00140.
Step 5: L-Serine <=> Pyruvate. L-Serine <=> Pyruvate + Ammonia (R00220, EC 4.3.1.17, 4.3.1.19). Catalysed by L-serine dehydratase: H9X71_12010; threonine dehydratase: H9X71_11325.

Guanine ribonucleotide degradation, GMP => Urate (module M00959, partly present)
Step 1: GMP <=> Guanosine. GMP + H2O <=> Guanosine + Orthophosphate (R01227, EC 3.1.3.5). Catalysed by 5'-nucleotidase: H9X71_05285; 5'-nucleotidase: H9X71_02085.
Step 2: Guanosine <=> Guanine. Guanosine + Orthophosphate <=> Guanine + alpha-D-Ribose 1-phosphate (R02147, EC 2.4.2.1). Catalysed by purine-nucleoside phosphorylase: H9X71_04570.
Step 3: Guanine <=> Xanthine. Guanine + H2O <=> Xanthine + Ammonia (R01676, EC 3.5.4.3). Catalysed by guanine deaminase: H9X71_09655.
Step 4: Xanthine <=> Urate. Reaction R02103 or R02107. No gene is listed for this step.

Glycogen degradation, glycogen => glucose-6P (module M00855, partly present)
Step 1: Starch <=> D-Glucose 1-phosphate. Starch + Orthophosphate <=> Amylose + D-Glucose 1-phosphate (R02111, EC 2.4.1.1). Catalysed by glycogen phosphorylase: glgP (H9X71_06650); glycogen debranching enzyme: H9X71_06660.
Step 2: D-Glucose 1-phosphate <=> D-Glucose 6-phosphate (R08639, EC 5.4.2.2). Catalysed by phosphoglucomutase: H9X71_02235.

Further reactions
* Acetoacetyl-[acp] <=> (3R)-3-Hydroxybutanoyl-[acyl-carrier protein]. (3R)-3-Hydroxybutanoyl-[acyl-carrier protein] + NADP+ <=> Acetoacetyl-[acp] + NADPH + H+ (R04533, EC 1.1.1.100). Catalysed by 3-oxoacyl-[acyl-carrier protein] reductase: fabG (H9X71_08650), H9X71_09020.
* Butyryl-[acp] + Malonyl-[acyl-carrier protein] <=> 3-Oxohexanoyl-[acp]. Butyryl-[acp] + Malonyl-[acyl-carrier protein] <=> 3-Oxohexanoyl-[acp] + CO2 + Acyl-carrier protein (R04952, EC 2.3.1.179). Catalysed by 3-oxoacyl-[acyl-carrier-protein] synthase II: H9X71_07830.
* 3-Oxohexanoyl-[acp] <=> (3R)-3-Hydroxyhexanoyl-[acyl-carrier protein]. (3R)-3-Hydroxyhexanoyl-[acyl-carrier protein] + NADP+ <=> 3-Oxohexanoyl-[acp] + NADPH + H+ (R04953, EC 1.1.1.100). Catalysed by 3-oxoacyl-[acyl-carrier protein] reductase: fabG, H9X71_09020.
* Hexanoyl-[acp] + Malonyl-[acyl-carrier protein] <=> 3-Oxooctanoyl-[acp]. Hexanoyl-[acp] + Malonyl-[acyl-carrier protein] <=> 3-Oxooctanoyl-[acp] + CO2 + Acyl-carrier protein (R04957, EC 2.3.1.179). Catalysed by 3-oxoacyl-[acyl-carrier-protein] synthase II: H9X71_07830.
* 3-Oxooctanoyl-[acp] <=> (3R)-3-Hydroxyoctanoyl-[acyl-carrier protein]. (3R)-3-Hydroxyoctanoyl-[acyl-carrier protein] + NADP+ <=> 3-Oxooctanoyl-[acp] + NADPH + H+ (R04536, EC 1.1.1.100). Catalysed by 3-oxoacyl-[acyl-carrier protein] reductase: fabG, H9X71_09020.
* Octanoyl-[acp] + Malonyl-[acyl-carrier protein] <=> 3-Oxodecanoyl-[acp]. Octanoyl-[acp] + Malonyl-[acyl-carrier protein] <=> 3-Oxodecanoyl-[acp] + CO2 + Acyl-carrier protein (R04960, EC 2.3.1.179). Catalysed by 3-oxoacyl-[acyl-carrier-protein] synthase II: H9X71_07830.
* 3-Oxodecanoyl-[acp] <=> (3R)-3-Hydroxydecanoyl-[acyl-carrier protein]. (3R)-3-Hydroxydecanoyl-[acyl-carrier protein] + NADP+ <=> 3-Oxodecanoyl-[acp] + NADPH (R04534, EC 1.1.1.100). Catalysed by 3-oxoacyl-[acyl-carrier protein] reductase: fabG, H9X71_09020.
* Decanoyl-[acp] + Malonyl-[acyl-carrier protein] <=> 3-Oxododecanoyl-[acp]. Decanoyl-[acp] + Malonyl-[acyl-carrier protein] <=> 3-Oxododecanoyl-[acp] + CO2 + Acyl-carrier protein (R04963, EC 2.3.1.179). Catalysed by 3-oxoacyl-[acyl-carrier-protein] synthase II: H9X71_07830.
* 3-Oxododecanoyl-[acp] <=> (3R)-3-Hydroxydodecanoyl-[acyl-carrier protein]. (3R)-3-Hydroxydodecanoyl-[acyl-carrier protein] + NADP+ <=> 3-Oxododecanoyl-[acp] + NADPH + H+ (R04964, EC 1.1.1.100). Catalysed by 3-oxoacyl-[acyl-carrier protein] reductase: fabG, H9X71_09020.
* Dodecanoyl-[acyl-carrier protein] + Malonyl-[acyl-carrier protein] <=> 3-Oxotetradecanoyl-[acp]. Dodecanoyl-[acyl-carrier protein] + Malonyl-[acyl-carrier protein] <=> 3-Oxotetradecanoyl-[acp] + CO2 + Acyl-carrier protein (R04726, EC 2.3.1.179). Catalysed by 3-oxoacyl-[acyl-carrier-protein] synthase II: H9X71_07830.
* 3-Oxotetradecanoyl-[acp] <=> (3R)-3-Hydroxytetradecanoyl-[acyl-carrier protein]. (3R)-3-Hydroxytetradecanoyl-[acyl-carrier protein] + NADP+ <=> 3-Oxotetradecanoyl-[acp] + NADPH + H+ (R04566, EC 1.1.1.100). Catalysed by 3-oxoacyl-[acyl-carrier protein] reductase: fabG, H9X71_09020.
* Tetradecanoyl-[acp] + Malonyl-[acyl-carrier protein] <=> 3-Oxohexadecanoyl-[acp]. Tetradecanoyl-[acp] + Malonyl-[acyl-carrier protein] <=> 3-Oxohexadecanoyl-[acp] + CO2 + Acyl-carrier protein (R04968, EC 2.3.1.179). Catalysed by 3-oxoacyl-[acyl-carrier-protein] synthase II: H9X71_07830.
* 3-Oxohexadecanoyl-[acp] <=> (3R)-3-Hydroxypalmitoyl-[acyl-carrier protein]. (3R)-3-Hydroxypalmitoyl-[acyl-carrier protein] + NADP+ <=> 3-Oxohexadecanoyl-[acp] + NADPH + H+ (R04543, EC 1.1.1.100). Catalysed by 3-oxoacyl-[acyl-carrier protein] reductase: fabG, H9X71_09020.
* Propenoyl-CoA <=> Propanoyl-CoA. Propanoyl-CoA + NADP+ <=> Propenoyl-CoA + NADPH + H+ (R00919, EC 1.3.1.-). Catalysed by acrylyl-CoA reductase (NADPH): H9X71_02655.
* Propanoyl-CoA <=> (S)-Methylmalonyl-CoA. ATP + Propanoyl-CoA + HCO3- <=> ADP + Orthophosphate + (S)-Methylmalonyl-CoA (R01859, EC 6.4.1.3). Catalysed by acetyl-CoA/propionyl-CoA/long-chain acyl-CoA carboxylase, biotin carboxylase, biotin carboxyl carrier protein: H9X71_04580; propionyl-CoA/long-chain acyl-CoA carboxylase carboxyl transferase subunit: H9X71_04620.
* Catechol <=> 2-Hydroxymuconate semialdehyde. Catechol + Oxygen <=> 2-Hydroxymuconate semialdehyde (R00816, EC 1.13.11.2). Catalysed by catechol 2,3-dioxygenase: H9X71_08570.
* 4-Methylcatechol <=> 2-Hydroxy-5-methyl-cis,cis-muconic semialdehyde. 4-Methylcatechol + Oxygen <=> 2-Hydroxy-5-methyl-cis,cis-muconic semialdehyde (R05295, EC 1.13.11.2). Catalysed by catechol 2,3-dioxygenase: H9X71_08570.
* OPC8-CoA <=> trans-2-Enoyl-OPC8-CoA. OPC8-CoA + FAD <=> trans-2-Enoyl-OPC8-CoA + FADH2 (R07888, EC 1.3.3.6). Catalysed by acyl-CoA oxidase: H9X71_03680.
* 3-Oxo-OPC8-CoA <=> OPC6-CoA. OPC6-CoA + Acetyl-CoA <=> CoA + 3-Oxo-OPC8-CoA (R07891, EC 2.3.1.16). Catalysed by acetyl-CoA acyltransferase: H9X71_08070.
* OPC6-CoA <=> trans-2-Enoyl-OPC6-CoA. OPC6-CoA + FAD <=> trans-2-Enoyl-OPC6-CoA + FADH2 (R07892, EC 1.3.3.6). Catalysed by acyl-CoA oxidase: H9X71_03680.
* 3-Oxo-OPC6-CoA <=> OPC4-CoA. OPC4-CoA + Acetyl-CoA <=> CoA + 3-Oxo-OPC6-CoA (R07895, EC 2.3.1.16). Catalysed by acetyl-CoA acyltransferase: H9X71_08070.
